# Cardiolipin Biosynthesis CL(a-13:0/a-25:0/i-15:0/a-13:0) (SMP0045097, PW046001)

Organism: Homo sapiens
Category: Disease

## Description
Cardiolipin (CL) is an important component of the inner mitochondrial membrane where it constitutes about 20% of the total lipid composition. It is essential for the optimal function of numerous enzymes that are involved in mitochondrial energy metabolism. (Wikipedia) Cardiolipin biosynthesis occurs mainly in the mitochondria, but there also exists an alternative synthesis route for CDP-diacylglycerol that takes place in the endoplasmic reticulum. This second route may supplement this pathway. All membrane-localized enzymes are coloured dark green in the image. First, dihydroxyacetone phosphate (or glycerone phosphate) from glycolysis is used by the cytosolic enzyme glycerol-3-phosphate dehydrogenase [NAD(+)] to synthesize sn-glycerol 3-phosphate. Second, the mitochondrial outer membrane enzyme glycerol-3-phosphate acyltransferase esterifies an acyl-group to the sn-1 position of sn-glycerol 3-phosphate to form 1-acyl-sn-glycerol 3-phosphate (lysophosphatidic acid or LPA). Third, the enzyme 1-acyl-sn-glycerol-3-phosphate acyltransferase converts LPA into phosphatidic acid (PA or 1,2-diacyl-sn-glycerol 3-phosphate) by esterifying an acyl-group to the sn-2 position of the glycerol backbone. PA is then transferred to the inner mitochondrial membrane to continue cardiolipin synthesis. Fourth, magnesium-dependent phosphatidate cytidylyltransferase catalyzes the conversion of PA into CDP-diacylglycerol. Fifth, CDP-diacylglycerol--glycerol-3-phosphate 3-phosphatidyltransferase synthesizes phosphatidylglycerophosphate (PGP). Sixth, phosphatidylglycerophosphatase and protein-tyrosine phosphatase dephosphorylates PGP to form phosphatidylglycerol (PG). Last, cardiolipin synthase catalyzes the synthesis of cardiolipin by transferring a phosphatidyl group from a second CDP-diacylglycerol to PG. It requires a divalent metal cation cofactor. Newly synthesized cardiolipins undergo remodeling, a process carried out by the enzyme tafazzin. A mutated tafazzin gene disrupts this post-synthetic remodeling and causes Barth syndrome (BTHS), an X-linked human disease (PMID: 16973164). BTHS patients seem to lack acyl specificity and consequently, many potential cardiolipin species can exist (PMID: 16226238).

## Proteins
Phosphatidate cytidylyltransferase 2 (CDS2, O95674); Cardiolipin synthase (CRLS1, Q9UJA2); CDP-diacylglycerol--glycerol-3-phosphate 3-phosphatidyltransferase, mitochondrial (PGS1, Q32NB8); Glycerol-3-phosphate acyltransferase 1, mitochondrial (GPAM, Q9HCL2); Glycerol-3-phosphate dehydrogenase [NAD(+)], cytoplasmic (GPD1, P21695); Phosphatidylglycerophosphatase and protein-tyrosine phosphatase 1 (PTPMT1, Q8WUK0); 1-acyl-sn-glycerol-3-phosphate acyltransferase epsilon (AGPAT5, Q9NUQ2)

## Metabolites
Anteisopentacosanoyl-CoA; Anteisotridecanoyl-CoA; CDP-DG(a-13:0/a-25:0); CDP-DG(i-15:0/a-13:0); CL(a-13:0/a-25:0/i-15:0/a-13:0); Coenzyme A; Cytidine monophosphate; Cytidine triphosphate; Dihydroxyacetone phosphate; Glycerol 3-phosphate; Hydrogen Ion; LPA(a-13:0/0:0); NAD; NADH; PA(a-13:0/a-25:0); PG(a-13:0/a-25:0); PGP(a-13:0/a-25:0); Phosphate; Pyrophosphate; Water

## Steps
1. NADH + Dihydroxyacetone phosphate + Hydrogen Ion => NAD + Glycerol 3-phosphate; catalysed by Glycerol-3-phosphate dehydrogenase [NAD(+)], cytoplasmic (GPD1)
2. Anteisotridecanoyl-CoA + Glycerol 3-phosphate => Coenzyme A + LPA(a-13:0/0:0); catalysed by Glycerol-3-phosphate acyltransferase 1, mitochondrial (GPAM)
3. Anteisopentacosanoyl-CoA + LPA(a-13:0/0:0) => Coenzyme A + PA(a-13:0/a-25:0); catalysed by 1-acyl-sn-glycerol-3-phosphate acyltransferase epsilon (AGPAT5)
4. Cytidine triphosphate + PA(a-13:0/a-25:0) => CDP-DG(a-13:0/a-25:0) + Pyrophosphate; catalysed by Phosphatidate cytidylyltransferase 2 (CDS2); EC 2.7.7.41
5. CDP-DG(a-13:0/a-25:0) + Glycerol 3-phosphate => PGP(a-13:0/a-25:0) + Cytidine monophosphate; catalysed by CDP-diacylglycerol--glycerol-3-phosphate 3-phosphatidyltransferase, mitochondrial (PGS1); EC 2.7.8.5
6. PGP(a-13:0/a-25:0) + Water => PG(a-13:0/a-25:0) + Phosphate; catalysed by Phosphatidylglycerophosphatase and protein-tyrosine phosphatase 1 (PTPMT1)
7. CDP-DG(i-15:0/a-13:0) + PG(a-13:0/a-25:0) => Cytidine monophosphate + CL(a-13:0/a-25:0/i-15:0/a-13:0); catalysed by Cardiolipin synthase (CRLS1)

## Linked pathways
Glycolysis via Dihydroxyacetone phosphate

## References
PMID 16678169, PMID 21173190, PMID 22409430, PMID 18238778, PMID 16460752, PMID 24549054, PMID 7772607, PMID 14702039, PMID 17974005